EMBL GEMs Syntrophus aciditrophicus SB: Transport
Organism: Syntrophus aciditrophicus SB
45 reactions and 41 genes.
The model file names no subsystems; reactions are grouped by the subsystem or pathway that their identifiers have in BiGG, VMH, KEGG or MetaCyc, so a group may be only a fragment of its pathway.

1. 2 Phosphoglycolate transport inout via proton symport
   H+ [extracellular space] + 2-Phosphoglycolate [extracellular space] <=> 2-Phosphoglycolate [cytosol] + H+ [cytosol]

2. 3  AMP transport inout via proton symport
   3'-AMP [extracellular space] + H+ [extracellular space] <=> H+ [cytosol] + 3'-AMP [cytosol]

3. 3  CMP transport in via proton symport
   3'-cmp [extracellular space] + H+ [extracellular space] <=> H+ [cytosol] + 3'-cmp [cytosol]

4. Guanosine 3  phsophate transport inout via proton symport
   3'-GMP [extracellular space] + H+ [extracellular space] <=> H+ [cytosol] + 3'-GMP [cytosol]

5. 3  UMP transport in via proton symport
   3'-UMP [extracellular space] + H+ [extracellular space] <=> H+ [cytosol] + 3'-UMP [cytosol]

6. L-alanine transport via ABC system
   ATP [cytosol] + H2O [cytosol] + L-Alanine [extracellular space] => ADP [cytosol] + L-Alanine [cytosol] + H+ [cytosol] + Phosphate [cytosol]
   Genes: WP_011416803.1 and WP_011418202.1 and WP_011418203.1 and WP_011418204.1 and WP_049750050.1

7. Calcium efflux  via ABC system, EC 3.6.3, 3.6.3.8
   ATP [cytosol] + Calcium [cytosol] + H2O [cytosol] => ADP [cytosol] + H+ [cytosol] + Phosphate [cytosol] + Calcium [extracellular space]
   Genes: WP_011416035.1

8. Cadminum transport out via antiport
   Cadmium [cytosol] + H+ [extracellular space] + Potassium [extracellular space] => H+ [cytosol] + Potassium [cytosol] + Cadmium [extracellular space]
   Genes: WP_049750013.1

9. COAt
   CoA [extracellular space] <=> CoA [cytosol]

10. Cobalt (Co+2) transport via diffusion (extracellular to cytoplasm)
   Co2+ [cytosol] <=> Co2+ [extracellular space]
   Genes: WP_011417728.1

11. Copper export via ATPase, EC 3.6.3.4
   ATP [cytosol] + Cu2+ [cytosol] + H2O [cytosol] => ADP [cytosol] + H+ [cytosol] + Phosphate [cytosol] + Cu2+ [extracellular space]
   Genes: WP_011418648.1 or WP_083756421.1

12. Cys Gly transport in via symport
   Cys-Gly [extracellular space] + H+ [extracellular space] => Cys-Gly [cytosol] + H+ [cytosol]

13. Iron (II) transport via ABC system
   ATP [cytosol] + H2O [cytosol] + Fe2+ [extracellular space] => ADP [cytosol] + Fe2+ [cytosol] + H+ [cytosol] + Phosphate [cytosol]
   Genes: WP_011416026.1 or WP_011416621.1

14. Iron (III) transport via ABC system, EC 3.6.3.30
   ATP [cytosol] + H2O [cytosol] + Fe3+ [extracellular space] => ADP [cytosol] + Fe3+ [cytosol] + H+ [cytosol] + Phosphate [cytosol]
   Genes: (WP_011416143.1 and WP_011418663.1 and WP_011418666.1) or (WP_011418663.1 and WP_011418666.1 and WP_011418667.1)

15. Formate transport in via proton symport
   Formate [extracellular space] + H+ [extracellular space] => Formate [cytosol] + H+ [cytosol]
   Genes: WP_083756496.1

16. D-fructose transport via PEP:Pyr PTS
   Phosphoenolpyruvate [cytosol] + D-Fructose [extracellular space] => D-Fructose 1-phosphate [cytosol] + Pyruvate [cytosol]
   Genes: WP_011417123.1 or (WP_011416576.1 and WP_011416577.1 and WP_011417123.1)

17. Fumarate reversible transport via symport
   Fumarate [extracellular space] + H+ [extracellular space] <=> Fumarate [cytosol] + H+ [cytosol]
   Genes: WP_011416138.1

18. L glutamate transport via proton symport  reversible
   L-Glutamate [extracellular space] + H+ [extracellular space] <=> L-Glutamate [cytosol] + H+ [cytosol]
   Genes: WP_011416138.1

19. Na+/glutamate symport
   L-Glutamate [extracellular space] + Sodium [extracellular space] => L-Glutamate [cytosol] + Sodium [cytosol]
   Genes: WP_011416138.1

20. Ydroxyphenylacetate transport in via proton symporter
   H+ [extracellular space] + 4-Hydroxyphenylacetate [extracellular space] <=> H+ [cytosol] + 4-Hydroxyphenylacetate [cytosol]

21. Indoleacetaldehyde transport  extracellular
   Indole 3 acetaldehyde [cytosol] <=> Indole 3 acetaldehyde [extracellular space]

22. L-isoleucine transport via ABC system
   ATP [cytosol] + H2O [cytosol] + L-Isoleucine [extracellular space] => ADP [cytosol] + H+ [cytosol] + L-Isoleucine [cytosol] + Phosphate [cytosol]
   Genes: WP_011416803.1 and WP_011418202.1 and WP_011418203.1 and WP_011418204.1 and WP_049750050.1

23. L-leucine transport via ABC system
   ATP [cytosol] + H2O [cytosol] + L-Leucine [extracellular space] => ADP [cytosol] + H+ [cytosol] + L-Leucine [cytosol] + Phosphate [cytosol]
   Genes: WP_011416803.1 and WP_011418202.1 and WP_011418203.1 and WP_011418204.1 and WP_049750050.1

24. L malate reversible transport via proton symport
   H+ [extracellular space] + L-Malate [extracellular space] <=> H+ [cytosol] + L-Malate [cytosol]
   Genes: WP_011416138.1

25. Maltotriose transport via ABC system, EC 3.6.3
   ATP [cytosol] + H2O [cytosol] + Maltotriose [extracellular space] => ADP [cytosol] + H+ [cytosol] + Maltotriose [cytosol] + Phosphate [cytosol]

26. Magnesium transport via ABC system, EC 3.6.3.2
   ATP [cytosol] + H2O [cytosol] + Magnesium [extracellular space] => ADP [cytosol] + H+ [cytosol] + Magnesium [cytosol] + Phosphate [cytosol]
   Genes: WP_011416806.1

27. Magnesium transport in/out via permease (no H+)
   Magnesium [extracellular space] => Magnesium [cytosol]
   Genes: WP_011417728.1 or WP_011418108.1 or WP_011418112.1

28. Manganese transport in via proton symport
   H+ [extracellular space] + Mn2+ [extracellular space] => H+ [cytosol] + Mn2+ [cytosol]
   Genes: WP_011418107.1

29. Molybdate transport via ABC system, EC 3.6.3.29
   ATP [cytosol] + H2O [cytosol] + Molybdate [extracellular space] => ADP [cytosol] + H+ [cytosol] + Molybdate [cytosol] + Phosphate [cytosol]
   Genes: WP_011418438.1 and WP_011418657.1

30. Nickel transport via ABC system, EC 3.6.3.24
   ATP [cytosol] + H2O [cytosol] + Nickel [extracellular space] => ADP [cytosol] + H+ [cytosol] + Nickel [cytosol] + Phosphate [cytosol]

31. O-antigen unit (O5) translocase
   H+ [periplasm] + Undecaprenyl diphosphate galactose-rhamnose-mannose-abequose-acetyl [cytosol] => H+ [cytosol] + Undecaprenyl diphosphate galactose-rhamnose-mannose-abequose-acetyl [periplasm]

32. O-antigen unit (O5) translocase
   Undecaprenyl diphosphate galactose-rhamnose-mannose-abequose-acetyl [periplasm] => Undecaprenyl diphosphate galactose-rhamnose-mannose-abequose-acetyl [extracellular space]

33. Octadecanoate transport via proton symport
   H+ [periplasm] + Octadecanoate (n-C18:0) [periplasm] => H+ [cytosol] + Octadecanoate (n-C18:0) [cytosol]
   Genes: WP_011416175.1

34. Octadecenoate transport via proton symport
   H+ [periplasm] + Octadecenoate (n-C18:1) [periplasm] => H+ [cytosol] + Octadecenoate (n-C18:1) [cytosol]
   Genes: WP_011416175.1

35. PACt2r
   H+ [extracellular space] + Phenylacetic acid [extracellular space] <=> H+ [cytosol] + Phenylacetic acid [cytosol]

36. Phosphate transport via ABC system, EC 3.6.3.27
   ATP [cytosol] + H2O [cytosol] + Phosphate [extracellular space] => ADP [cytosol] + H+ [cytosol] + 2 Phosphate [cytosol]
   Genes: WP_011417392.1 or (WP_011417389.1 and WP_011417390.1 and WP_011417392.1 and WP_041585495.1)

37. Phosphate transport in/out via three Na+ symporter
   3 Sodium [extracellular space] + Phosphate [extracellular space] => 3 Sodium [cytosol] + Phosphate [cytosol]
   Genes: WP_041584957.1

38. Ferredoxin:NAD oxidoreductase ( 2 protons traslocation)
   3 H+ [cytosol] + NAD+ [cytosol] + Ferredoxin (reduced form 4:2) [cytosol] => NADH [cytosol] + 2 H+ [extracellular space] + Ferredoxin (oxidized form 4:2) [cytosol]
   Genes: WP_011416054.1 and WP_011418912.1 and WP_011418913.1 and WP_011418914.1 and WP_011418915.1 and WP_011418916.1

39. Sulfur diffusion
   Sulfur [extracellular space] <=> Sulfur [cytosol]
   Genes: none (spontaneous)

40. Tartrate/succinate antiporter
   Succinate [cytosol] + L-tartrate [extracellular space] <=> L-tartrate [cytosol] + Succinate [extracellular space]
   Genes: WP_011418410.1

41. Thymine transport inout via proton symport
   H+ [extracellular space] + Thymine [extracellular space] <=> H+ [cytosol] + Thymine [cytosol]

42. Trehalose transport via PEP:Pyr PTS, EC 2.7.1.69
   Phosphoenolpyruvate [cytosol] + Trehalose [extracellular space] => Pyruvate [cytosol] + Alpha,alpha'-Trehalose 6-phosphate [cytosol]

43. Urate permease
   H+ [extracellular space] + Urate [extracellular space] <=> H+ [cytosol] + Urate [cytosol]
   Genes: WP_011418052.1

44. L-valine transport via ABC system
   ATP [cytosol] + H2O [cytosol] + L-Valine [extracellular space] => ADP [cytosol] + H+ [cytosol] + Phosphate [cytosol] + L-Valine [cytosol]
   Genes: WP_011416803.1 and WP_011418202.1 and WP_011418203.1 and WP_011418204.1 and WP_049750050.1

45. Zinc transport out via antiport
   Zinc [cytosol] + H+ [extracellular space] + Potassium [extracellular space] => H+ [cytosol] + Potassium [cytosol] + Zinc [extracellular space]
   Genes: WP_049750013.1

Genes: WP_011416803.1, WP_011418202.1, WP_011418203.1, WP_011418204.1, WP_049750050.1, WP_011416035.1, WP_049750013.1, WP_011417728.1, WP_011418648.1, WP_083756421.1, WP_011416026.1, WP_011416621.1, WP_011416143.1, WP_011418663.1, WP_011418666.1, WP_011418667.1, WP_083756496.1, WP_011417123.1, WP_011416576.1, WP_011416577.1, WP_011416138.1, WP_011416806.1, WP_011418108.1, WP_011418112.1, WP_011418107.1, WP_011418438.1, WP_011418657.1, WP_011416175.1, WP_011417392.1, WP_011417389.1, WP_011417390.1, WP_041585495.1, WP_041584957.1, WP_011416054.1, WP_011418912.1, WP_011418913.1, WP_011418914.1, WP_011418915.1, WP_011418916.1, WP_011418410.1, WP_011418052.1